Reactions with no subsystem in Komagataella phaffii GS115 (part 109 of 115)
Subsystem of modelPP_galactosidase (edkerk/pcSecYeastSpecies), a genome-scale metabolic model of Komagataella phaffii GS115. It holds 18090 reactions and 849 genes.

17763. r_PAS_chr4_0413_subunit_degradation
   256 H2O + 256 ATP + PAS_chr4_0413_subunit => 256 H+ + 256 Phosphate + 9 L-Glutamine + 15 L-Glutamate + 256 ADP + 2 L-Methionine + 8 L-Serine + 27 L-Alanine + 5 L-Aspartate + 9 Glycine + 10 L-Asparagine + 22 L-Arginine + L-Tryptophan + 6 L-Phenylalanine + 21 L-Lysine + 3 L-Tyrosine + 7 L-Threonine + L-Cysteine + 15 L-Leucine + 4 L-Histidine + 18 L-Valine + 9 L-Proline + 6 L-Isoleucine  (cytoplasm)

17764. PAS_chr4_0414 folding into c
   PAS_chr4_0414_peptide => PAS_chr4_0414_folding  (cytoplasm)

17765. PAS_chr4_0414 Misfolding
   PAS_chr4_0414_folding => PAS_chr4_0414_misfolding  (cytoplasm)

17766. PAS_chr4_0414 Misfolding
   PAS_chr4_0414_misfolding => PAS_chr4_0414_subunit  (cytoplasm)

17767. r_PAS_chr4_0414_subunit_degradation
   191 H2O + 191 ATP + PAS_chr4_0414_subunit => 191 H+ + 191 Phosphate + 10 L-Glutamine + 6 L-Glutamate + 191 ADP + 2 L-Methionine + 11 L-Serine + 12 L-Alanine + 5 L-Aspartate + 12 Glycine + 3 L-Asparagine + 10 L-Arginine + 6 L-Phenylalanine + 18 L-Lysine + 5 L-Tyrosine + 7 L-Threonine + 12 L-Leucine + 3 L-Histidine + 12 L-Valine + 4 L-Proline + 10 L-Isoleucine  (cytoplasm)

17768. PAS_chr4_0456 folding into c
   PAS_chr4_0456_peptide => PAS_chr4_0456_folding  (cytoplasm)

17769. PAS_chr4_0456 Misfolding
   PAS_chr4_0456_folding => PAS_chr4_0456_misfolding  (cytoplasm)

17770. PAS_chr4_0456 Misfolding
   PAS_chr4_0456_misfolding => PAS_chr4_0456_subunit  (cytoplasm)

17771. r_PAS_chr4_0456_subunit_degradation
   196 H2O + 196 ATP + PAS_chr4_0456_subunit => 196 H+ + 196 Phosphate + 4 L-Glutamine + 4 L-Glutamate + 196 ADP + 3 L-Methionine + 14 L-Serine + 11 L-Alanine + 6 L-Aspartate + 8 Glycine + 6 L-Asparagine + 14 L-Arginine + 2 L-Tryptophan + 3 L-Phenylalanine + 13 L-Lysine + 7 L-Tyrosine + 7 L-Threonine + 16 L-Leucine + 4 L-Histidine + 10 L-Valine + 9 L-Proline + 11 L-Isoleucine  (cytoplasm)

17772. PAS_chr4_0506 folding into c
   PAS_chr4_0506_peptide => PAS_chr4_0506_folding  (cytoplasm)

17773. PAS_chr4_0506 Misfolding
   PAS_chr4_0506_folding => PAS_chr4_0506_misfolding  (cytoplasm)

17774. PAS_chr4_0506 Misfolding
   PAS_chr4_0506_misfolding => PAS_chr4_0506_subunit  (cytoplasm)

17775. r_PAS_chr4_0506_subunit_degradation
   327 H2O + 327 ATP + PAS_chr4_0506_subunit => 327 H+ + 327 Phosphate + 10 L-Glutamine + 18 L-Glutamate + 327 ADP + 7 L-Methionine + 21 L-Serine + 20 L-Alanine + 15 L-Aspartate + 18 Glycine + 18 L-Asparagine + 9 L-Arginine + 2 L-Tryptophan + 5 L-Phenylalanine + 16 L-Lysine + 13 L-Tyrosine + 15 L-Threonine + 3 L-Cysteine + 23 L-Leucine + 5 L-Histidine + 13 L-Valine + 5 L-Proline + 17 L-Isoleucine  (cytoplasm)

17776. PAS_chr4_0524 folding into c
   PAS_chr4_0524_peptide => PAS_chr4_0524_folding  (cytoplasm)

17777. PAS_chr4_0524 Misfolding
   PAS_chr4_0524_folding => PAS_chr4_0524_misfolding  (cytoplasm)

17778. PAS_chr4_0524 Misfolding
   PAS_chr4_0524_misfolding => PAS_chr4_0524_subunit  (cytoplasm)

17779. r_PAS_chr4_0524_subunit_degradation
   332 H2O + 332 ATP + PAS_chr4_0524_subunit => 332 H+ + 332 Phosphate + 13 L-Glutamine + 17 L-Glutamate + 332 ADP + 4 L-Methionine + 15 L-Serine + 15 L-Alanine + 12 L-Aspartate + 16 Glycine + 12 L-Asparagine + 14 L-Arginine + 2 L-Tryptophan + 10 L-Phenylalanine + 33 L-Lysine + 4 L-Tyrosine + 15 L-Threonine + L-Cysteine + 24 L-Leucine + 5 L-Histidine + 28 L-Valine + 4 L-Proline + 13 L-Isoleucine  (cytoplasm)

17780. PAS_chr4_0528 folding into c
   PAS_chr4_0528_peptide => PAS_chr4_0528_folding  (cytoplasm)

17781. PAS_chr4_0528 Misfolding
   PAS_chr4_0528_folding => PAS_chr4_0528_misfolding  (cytoplasm)

17782. PAS_chr4_0528 Misfolding
   PAS_chr4_0528_misfolding => PAS_chr4_0528_subunit  (cytoplasm)

17783. r_PAS_chr4_0528_subunit_degradation
   231 H2O + 231 ATP + PAS_chr4_0528_subunit => 231 H+ + 231 Phosphate + 9 L-Glutamine + 6 L-Glutamate + 231 ADP + 3 L-Methionine + 24 L-Serine + 8 L-Alanine + 10 L-Aspartate + 7 Glycine + 8 L-Asparagine + 6 L-Arginine + 4 L-Tryptophan + 11 L-Phenylalanine + 7 L-Lysine + 5 L-Tyrosine + 13 L-Threonine + 2 L-Cysteine + 17 L-Leucine + 3 L-Histidine + 9 L-Valine + 12 L-Proline + 15 L-Isoleucine  (cytoplasm)

17784. PAS_chr4_0668 folding into c
   PAS_chr4_0668_peptide => PAS_chr4_0668_folding  (cytoplasm)

17785. PAS_chr4_0668 Misfolding
   PAS_chr4_0668_folding => PAS_chr4_0668_misfolding  (cytoplasm)

17786. PAS_chr4_0668 Misfolding
   PAS_chr4_0668_misfolding => PAS_chr4_0668_subunit  (cytoplasm)

17787. r_PAS_chr4_0668_subunit_degradation
   365 H2O + 365 ATP + PAS_chr4_0668_subunit => 365 H+ + 365 Phosphate + 10 L-Glutamine + 13 L-Glutamate + 365 ADP + 8 L-Methionine + 21 L-Serine + 25 L-Alanine + 20 L-Aspartate + 25 Glycine + 13 L-Asparagine + 11 L-Arginine + 6 L-Tryptophan + 15 L-Phenylalanine + 15 L-Lysine + 11 L-Tyrosine + 18 L-Threonine + 5 L-Cysteine + 18 L-Leucine + 8 L-Histidine + 17 L-Valine + 8 L-Proline + 15 L-Isoleucine  (cytoplasm)

17788. PAS_chr4_0669 folding into c
   PAS_chr4_0669_peptide => PAS_chr4_0669_folding  (cytoplasm)

17789. PAS_chr4_0669 Misfolding
   PAS_chr4_0669_folding => PAS_chr4_0669_misfolding  (cytoplasm)

17790. PAS_chr4_0669 Misfolding
   PAS_chr4_0669_misfolding => PAS_chr4_0669_subunit  (cytoplasm)

17791. r_PAS_chr4_0669_subunit_degradation
   226 H2O + 226 ATP + PAS_chr4_0669_subunit => 226 H+ + 226 Phosphate + 6 L-Glutamine + 13 L-Glutamate + 226 ADP + 5 L-Methionine + 9 L-Serine + 10 L-Alanine + 8 L-Aspartate + 15 Glycine + 8 L-Asparagine + 17 L-Arginine + L-Tryptophan + 7 L-Phenylalanine + 17 L-Lysine + 5 L-Tyrosine + 9 L-Threonine + L-Cysteine + 11 L-Leucine + 4 L-Histidine + 13 L-Valine + 4 L-Proline + 12 L-Isoleucine  (cytoplasm)

17792. PAS_chr4_0776 folding into c
   PAS_chr4_0776_peptide => PAS_chr4_0776_folding  (cytoplasm)

17793. PAS_chr4_0776 Misfolding
   PAS_chr4_0776_folding => PAS_chr4_0776_misfolding  (cytoplasm)

17794. PAS_chr4_0776 Misfolding
   PAS_chr4_0776_misfolding => PAS_chr4_0776_subunit  (cytoplasm)

17795. r_PAS_chr4_0776_subunit_degradation
   315 H2O + 315 ATP + PAS_chr4_0776_subunit => 315 H+ + 315 Phosphate + 6 L-Glutamine + 13 L-Glutamate + 315 ADP + 4 L-Methionine + 18 L-Serine + 18 L-Alanine + 18 L-Aspartate + 22 Glycine + 13 L-Asparagine + 11 L-Arginine + L-Tryptophan + 13 L-Phenylalanine + 16 L-Lysine + 13 L-Tyrosine + 12 L-Threonine + L-Cysteine + 19 L-Leucine + 7 L-Histidine + 17 L-Valine + 8 L-Proline + 14 L-Isoleucine  (cytoplasm)

17796. PAS_chr4_0808 folding into c
   PAS_chr4_0808_peptide => PAS_chr4_0808_folding  (cytoplasm)

17797. PAS_chr4_0808 Misfolding
   PAS_chr4_0808_folding => PAS_chr4_0808_misfolding  (cytoplasm)

17798. PAS_chr4_0808 Misfolding
   PAS_chr4_0808_misfolding => PAS_chr4_0808_subunit  (cytoplasm)

17799. r_PAS_chr4_0808_subunit_degradation
   417 H2O + 417 ATP + PAS_chr4_0808_subunit => 417 H+ + 417 Phosphate + 6 L-Glutamine + 20 L-Glutamate + 417 ADP + 7 L-Methionine + 15 L-Serine + 31 L-Alanine + 12 L-Aspartate + 60 Glycine + 5 L-Asparagine + 33 L-Arginine + L-Tryptophan + 11 L-Phenylalanine + 16 L-Lysine + 7 L-Tyrosine + 7 L-Threonine + 2 L-Cysteine + 17 L-Leucine + 7 L-Histidine + 30 L-Valine + 18 L-Proline + 17 L-Isoleucine  (cytoplasm)

17800. PAS_chr4_0814 folding into c
   PAS_chr4_0814_peptide => PAS_chr4_0814_folding  (cytoplasm)

17801. PAS_chr4_0814 Misfolding
   PAS_chr4_0814_folding => PAS_chr4_0814_misfolding  (cytoplasm)

17802. PAS_chr4_0814 Misfolding
   PAS_chr4_0814_misfolding => PAS_chr4_0814_subunit  (cytoplasm)

17803. r_PAS_chr4_0814_subunit_degradation
   184 H2O + 184 ATP + PAS_chr4_0814_subunit => 184 H+ + 184 Phosphate + 3 L-Glutamine + 8 L-Glutamate + 184 ADP + 3 L-Methionine + 7 L-Serine + 18 L-Alanine + 7 L-Aspartate + 4 Glycine + 8 L-Asparagine + 4 L-Arginine + 3 L-Phenylalanine + 22 L-Lysine + 7 L-Tyrosine + 12 L-Threonine + 10 L-Leucine + 15 L-Valine + 5 L-Proline + 7 L-Isoleucine  (cytoplasm)

17804. PAS_chr4_0982 folding into c
   PAS_chr4_0982_peptide => PAS_chr4_0982_folding  (cytoplasm)

17805. PAS_chr4_0982 Misfolding
   PAS_chr4_0982_folding => PAS_chr4_0982_misfolding  (cytoplasm)

17806. PAS_chr4_0982 Misfolding
   PAS_chr4_0982_misfolding => PAS_chr4_0982_subunit  (cytoplasm)

17807. r_PAS_chr4_0982_subunit_degradation
   139 H2O + 139 ATP + PAS_chr4_0982_subunit => 139 H+ + 139 Phosphate + L-Glutamine + 13 L-Glutamate + 139 ADP + 3 L-Methionine + 9 L-Serine + 29 L-Alanine + 9 L-Aspartate + 12 Glycine + 2 L-Asparagine + L-Tryptophan + 5 L-Phenylalanine + 5 L-Lysine + L-Tyrosine + L-Threonine + 8 L-Leucine + 3 L-Valine + L-Proline + 5 L-Isoleucine  (cytoplasm)

17808. r_AT250_GQ_6800282_peptide_translation
   634 H2O + 317 ATP + 317 GTP + 3 L-Tyrosyl-tRNA(Tyr) + 6 L-Alanyl-tRNA(Ala) + 2 L-Arginyl-tRNA(Arg) + 6 L-Asparaginyl-tRNA(Asn) + 4 L-Glutaminyl-tRNA(Gln) + 9 Glycyl-tRNA(Gly) + 2 L-Histidyl-tRNA(His) + 6 L-Isoleucyl-tRNA(Ile) + 14 L-Leucyl-tRNA(Leu) + 19 L-Lysine-tRNA (Lys) + 3 L-Methionyl-tRNA (Met) + 8 L-Phenylalanyl-tRNA(Phe) + 6 L-Prolyl-tRNA(Pro) + 16 L-Seryl-tRNA(Ser) + 10 L-Threonyl-tRNA(Thr) + 19 L-Valyl-tRNA(Val) + 9 L-Aspartyl-tRNA(Asp) + 16 L-Glutamyl-tRNA(Glu) => 634 H+ + 634 Phosphate + 317 ADP + 317 GDP + 3 tRNA(Tyr) + 6 tRNA(Ala) + 2 tRNA(Arg) + 6 tRNA(Asn) + 4 tRNA(Gln) + 9 tRNA(Gly) + 2 tRNA(His) + 6 tRNA(Ile) + 14 tRNA(Leu) + 19 tRNA(Lys) + 3 tRNA(Met) + 8 tRNA(Phe) + 6 tRNA(Pro) + 16 tRNA(Ser) + 10 tRNA(Thr) + 19 tRNA(Val) + 9 tRNA(Asp) + 16 tRNA (Glu) + AT250_GQ_6800282_peptide  (cytoplasm)

17809. r_AT250_GQ_6803480_peptide_translation
   558 H2O + 279 ATP + 279 GTP + L-Tyrosyl-tRNA(Tyr) + 20 L-Alanyl-tRNA(Ala) + 13 L-Arginyl-tRNA(Arg) + 9 L-Asparaginyl-tRNA(Asn) + 4 L-Glutaminyl-tRNA(Gln) + 6 Glycyl-tRNA(Gly) + 3 L-Histidyl-tRNA(His) + 3 L-Isoleucyl-tRNA(Ile) + 10 L-Leucyl-tRNA(Leu) + 10 L-Lysine-tRNA (Lys) + 3 L-Methionyl-tRNA (Met) + 2 L-Phenylalanyl-tRNA(Phe) + 6 L-Prolyl-tRNA(Pro) + 10 L-Seryl-tRNA(Ser) + 11 L-Threonyl-tRNA(Thr) + L-Tryptophanyl-tRNA(Trp) + 11 L-Valyl-tRNA(Val) + 9 L-Aspartyl-tRNA(Asp) + 7 L-Glutamyl-tRNA(Glu) => 558 H+ + 558 Phosphate + 279 ADP + 279 GDP + tRNA(Tyr) + 20 tRNA(Ala) + 13 tRNA(Arg) + 9 tRNA(Asn) + 4 tRNA(Gln) + 6 tRNA(Gly) + 3 tRNA(His) + 3 tRNA(Ile) + 10 tRNA(Leu) + 10 tRNA(Lys) + 3 tRNA(Met) + 2 tRNA(Phe) + 6 tRNA(Pro) + 10 tRNA(Ser) + 11 tRNA(Thr) + tRNA(Trp) + 11 tRNA(Val) + 9 tRNA(Asp) + 7 tRNA (Glu) + AT250_GQ_6803480_peptide  (cytoplasm)

17810. r_AT250_GQ_6803631_peptide_translation
   726 H2O + 363 ATP + 363 GTP + 2 L-Tyrosyl-tRNA(Tyr) + 11 L-Alanyl-tRNA(Ala) + 19 L-Arginyl-tRNA(Arg) + 10 L-Asparaginyl-tRNA(Asn) + 13 L-Glutaminyl-tRNA(Gln) + 12 Glycyl-tRNA(Gly) + 3 L-Histidyl-tRNA(His) + 5 L-Isoleucyl-tRNA(Ile) + 14 L-Leucyl-tRNA(Leu) + 21 L-Lysine-tRNA (Lys) + 4 L-Methionyl-tRNA (Met) + 7 L-Phenylalanyl-tRNA(Phe) + 7 L-Prolyl-tRNA(Pro) + 10 L-Seryl-tRNA(Ser) + 15 L-Threonyl-tRNA(Thr) + 8 L-Valyl-tRNA(Val) + 9 L-Aspartyl-tRNA(Asp) + 11 L-Glutamyl-tRNA(Glu) => 726 H+ + 726 Phosphate + 363 ADP + 363 GDP + 2 tRNA(Tyr) + 11 tRNA(Ala) + 19 tRNA(Arg) + 10 tRNA(Asn) + 13 tRNA(Gln) + 12 tRNA(Gly) + 3 tRNA(His) + 5 tRNA(Ile) + 14 tRNA(Leu) + 21 tRNA(Lys) + 4 tRNA(Met) + 7 tRNA(Phe) + 7 tRNA(Pro) + 10 tRNA(Ser) + 15 tRNA(Thr) + 8 tRNA(Val) + 9 tRNA(Asp) + 11 tRNA (Glu) + AT250_GQ_6803631_peptide  (cytoplasm)

17811. r_AT250_GQ_6804763_peptide_translation
   438 H2O + 219 ATP + 219 GTP + 2 L-Tyrosyl-tRNA(Tyr) + 3 L-Alanyl-tRNA(Ala) + 10 L-Arginyl-tRNA(Arg) + 7 L-Asparaginyl-tRNA(Asn) + 2 L-Cysteinyl-tRNA(Cys) + 2 L-Glutaminyl-tRNA(Gln) + Glycyl-tRNA(Gly) + 2 L-Histidyl-tRNA(His) + 10 L-Isoleucyl-tRNA(Ile) + 13 L-Leucyl-tRNA(Leu) + 9 L-Lysine-tRNA (Lys) + 4 L-Methionyl-tRNA (Met) + 6 L-Phenylalanyl-tRNA(Phe) + 3 L-Prolyl-tRNA(Pro) + 5 L-Seryl-tRNA(Ser) + 7 L-Threonyl-tRNA(Thr) + L-Tryptophanyl-tRNA(Trp) + 4 L-Valyl-tRNA(Val) + 6 L-Aspartyl-tRNA(Asp) + 12 L-Glutamyl-tRNA(Glu) => 438 H+ + 438 Phosphate + 219 ADP + 219 GDP + 2 tRNA(Tyr) + 3 tRNA(Ala) + 10 tRNA(Arg) + 7 tRNA(Asn) + 2 tRNA(Cys) + 2 tRNA(Gln) + tRNA(Gly) + 2 tRNA(His) + 10 tRNA(Ile) + 13 tRNA(Leu) + 9 tRNA(Lys) + 4 tRNA(Met) + 6 tRNA(Phe) + 3 tRNA(Pro) + 5 tRNA(Ser) + 7 tRNA(Thr) + tRNA(Trp) + 4 tRNA(Val) + 6 tRNA(Asp) + 12 tRNA (Glu) + AT250_GQ_6804763_peptide  (cytoplasm)

17812. r_AT250_GQ_6805098_peptide_translation
   2662 H2O + 1331 ATP + 1331 GTP + 16 L-Tyrosyl-tRNA(Tyr) + 51 L-Alanyl-tRNA(Ala) + 30 L-Arginyl-tRNA(Arg) + 23 L-Asparaginyl-tRNA(Asn) + 4 L-Cysteinyl-tRNA(Cys) + 26 L-Glutaminyl-tRNA(Gln) + 30 Glycyl-tRNA(Gly) + 13 L-Histidyl-tRNA(His) + 33 L-Isoleucyl-tRNA(Ile) + 73 L-Leucyl-tRNA(Leu) + 67 L-Lysine-tRNA (Lys) + 8 L-Methionyl-tRNA (Met) + 27 L-Phenylalanyl-tRNA(Phe) + 15 L-Prolyl-tRNA(Pro) + 57 L-Seryl-tRNA(Ser) + 29 L-Threonyl-tRNA(Thr) + 5 L-Tryptophanyl-tRNA(Trp) + 47 L-Valyl-tRNA(Val) + 38 L-Aspartyl-tRNA(Asp) + 73 L-Glutamyl-tRNA(Glu) => 2662 H+ + 2662 Phosphate + 1331 ADP + 1331 GDP + 16 tRNA(Tyr) + 51 tRNA(Ala) + 30 tRNA(Arg) + 23 tRNA(Asn) + 4 tRNA(Cys) + 26 tRNA(Gln) + 30 tRNA(Gly) + 13 tRNA(His) + 33 tRNA(Ile) + 73 tRNA(Leu) + 67 tRNA(Lys) + 8 tRNA(Met) + 27 tRNA(Phe) + 15 tRNA(Pro) + 57 tRNA(Ser) + 29 tRNA(Thr) + 5 tRNA(Trp) + 47 tRNA(Val) + 38 tRNA(Asp) + 73 tRNA (Glu) + AT250_GQ_6805098_peptide  (cytoplasm)

17813. r_PAS_FragB_0036_peptide_translation
   410 H2O + 205 ATP + 205 GTP + L-Tyrosyl-tRNA(Tyr) + 10 L-Alanyl-tRNA(Ala) + 13 L-Arginyl-tRNA(Arg) + 5 L-Asparaginyl-tRNA(Asn) + 4 L-Glutaminyl-tRNA(Gln) + 6 Glycyl-tRNA(Gly) + 3 L-Histidyl-tRNA(His) + 7 L-Isoleucyl-tRNA(Ile) + 6 L-Leucyl-tRNA(Leu) + 12 L-Lysine-tRNA (Lys) + 3 L-Methionyl-tRNA (Met) + 2 L-Phenylalanyl-tRNA(Phe) + 3 L-Prolyl-tRNA(Pro) + 4 L-Seryl-tRNA(Ser) + 6 L-Threonyl-tRNA(Thr) + 9 L-Valyl-tRNA(Val) + L-Aspartyl-tRNA(Asp) + 7 L-Glutamyl-tRNA(Glu) => 410 H+ + 410 Phosphate + 205 ADP + 205 GDP + tRNA(Tyr) + 10 tRNA(Ala) + 13 tRNA(Arg) + 5 tRNA(Asn) + 4 tRNA(Gln) + 6 tRNA(Gly) + 3 tRNA(His) + 7 tRNA(Ile) + 6 tRNA(Leu) + 12 tRNA(Lys) + 3 tRNA(Met) + 2 tRNA(Phe) + 3 tRNA(Pro) + 4 tRNA(Ser) + 6 tRNA(Thr) + 9 tRNA(Val) + tRNA(Asp) + 7 tRNA (Glu) + PAS_FragB_0036_peptide  (cytoplasm)

17814. r_PAS_FragD_0013_peptide_translation
   450 H2O + 225 ATP + 225 GTP + 8 L-Tyrosyl-tRNA(Tyr) + 2 L-Alanyl-tRNA(Ala) + 8 L-Arginyl-tRNA(Arg) + 3 L-Asparaginyl-tRNA(Asn) + 7 L-Glutaminyl-tRNA(Gln) + 7 Glycyl-tRNA(Gly) + 3 L-Histidyl-tRNA(His) + 7 L-Isoleucyl-tRNA(Ile) + 12 L-Leucyl-tRNA(Leu) + 10 L-Lysine-tRNA (Lys) + 2 L-Methionyl-tRNA (Met) + 4 L-Phenylalanyl-tRNA(Phe) + 6 L-Prolyl-tRNA(Pro) + 4 L-Seryl-tRNA(Ser) + 6 L-Threonyl-tRNA(Thr) + L-Tryptophanyl-tRNA(Trp) + 7 L-Valyl-tRNA(Val) + 4 L-Aspartyl-tRNA(Asp) + 11 L-Glutamyl-tRNA(Glu) => 450 H+ + 450 Phosphate + 225 ADP + 225 GDP + 8 tRNA(Tyr) + 2 tRNA(Ala) + 8 tRNA(Arg) + 3 tRNA(Asn) + 7 tRNA(Gln) + 7 tRNA(Gly) + 3 tRNA(His) + 7 tRNA(Ile) + 12 tRNA(Leu) + 10 tRNA(Lys) + 2 tRNA(Met) + 4 tRNA(Phe) + 6 tRNA(Pro) + 4 tRNA(Ser) + 6 tRNA(Thr) + tRNA(Trp) + 7 tRNA(Val) + 4 tRNA(Asp) + 11 tRNA (Glu) + PAS_FragD_0013_peptide  (cytoplasm)

17815. r_PAS_FragD_0014_peptide_translation
   958 H2O + 479 ATP + 479 GTP + 6 L-Tyrosyl-tRNA(Tyr) + 19 L-Alanyl-tRNA(Ala) + 25 L-Arginyl-tRNA(Arg) + 7 L-Asparaginyl-tRNA(Asn) + 3 L-Cysteinyl-tRNA(Cys) + 15 L-Glutaminyl-tRNA(Gln) + 16 Glycyl-tRNA(Gly) + 5 L-Histidyl-tRNA(His) + 13 L-Isoleucyl-tRNA(Ile) + 17 L-Leucyl-tRNA(Leu) + 28 L-Lysine-tRNA (Lys) + 5 L-Methionyl-tRNA (Met) + 8 L-Phenylalanyl-tRNA(Phe) + 8 L-Prolyl-tRNA(Pro) + 9 L-Seryl-tRNA(Ser) + 8 L-Threonyl-tRNA(Thr) + 17 L-Valyl-tRNA(Val) + 11 L-Aspartyl-tRNA(Asp) + 19 L-Glutamyl-tRNA(Glu) => 958 H+ + 958 Phosphate + 479 ADP + 479 GDP + 6 tRNA(Tyr) + 19 tRNA(Ala) + 25 tRNA(Arg) + 7 tRNA(Asn) + 3 tRNA(Cys) + 15 tRNA(Gln) + 16 tRNA(Gly) + 5 tRNA(His) + 13 tRNA(Ile) + 17 tRNA(Leu) + 28 tRNA(Lys) + 5 tRNA(Met) + 8 tRNA(Phe) + 8 tRNA(Pro) + 9 tRNA(Ser) + 8 tRNA(Thr) + 17 tRNA(Val) + 11 tRNA(Asp) + 19 tRNA (Glu) + PAS_FragD_0014_peptide  (cytoplasm)

17816. r_PAS_c034_0038_peptide_translation
   1094 H2O + 547 ATP + 547 GTP + 11 L-Tyrosyl-tRNA(Tyr) + 7 L-Alanyl-tRNA(Ala) + 6 L-Arginyl-tRNA(Arg) + 19 L-Asparaginyl-tRNA(Asn) + 2 L-Cysteinyl-tRNA(Cys) + 15 L-Glutaminyl-tRNA(Gln) + 9 Glycyl-tRNA(Gly) + 2 L-Histidyl-tRNA(His) + 19 L-Isoleucyl-tRNA(Ile) + 47 L-Leucyl-tRNA(Leu) + 24 L-Lysine-tRNA (Lys) + 4 L-Methionyl-tRNA (Met) + 18 L-Phenylalanyl-tRNA(Phe) + 8 L-Prolyl-tRNA(Pro) + 16 L-Seryl-tRNA(Ser) + 10 L-Threonyl-tRNA(Thr) + L-Tryptophanyl-tRNA(Trp) + 11 L-Valyl-tRNA(Val) + 25 L-Aspartyl-tRNA(Asp) + 19 L-Glutamyl-tRNA(Glu) => 1094 H+ + 1094 Phosphate + 547 ADP + 547 GDP + 11 tRNA(Tyr) + 7 tRNA(Ala) + 6 tRNA(Arg) + 19 tRNA(Asn) + 2 tRNA(Cys) + 15 tRNA(Gln) + 9 tRNA(Gly) + 2 tRNA(His) + 19 tRNA(Ile) + 47 tRNA(Leu) + 24 tRNA(Lys) + 4 tRNA(Met) + 18 tRNA(Phe) + 8 tRNA(Pro) + 16 tRNA(Ser) + 10 tRNA(Thr) + tRNA(Trp) + 11 tRNA(Val) + 25 tRNA(Asp) + 19 tRNA (Glu) + PAS_c034_0038_peptide  (cytoplasm)

17817. r_PAS_c121_0005_peptide_translation
   1646 H2O + 823 ATP + 823 GTP + 11 L-Tyrosyl-tRNA(Tyr) + 21 L-Alanyl-tRNA(Ala) + 18 L-Arginyl-tRNA(Arg) + 12 L-Asparaginyl-tRNA(Asn) + 2 L-Cysteinyl-tRNA(Cys) + 9 L-Glutaminyl-tRNA(Gln) + 11 Glycyl-tRNA(Gly) + 6 L-Histidyl-tRNA(His) + 20 L-Isoleucyl-tRNA(Ile) + 37 L-Leucyl-tRNA(Leu) + 48 L-Lysine-tRNA (Lys) + 3 L-Methionyl-tRNA (Met) + 17 L-Phenylalanyl-tRNA(Phe) + 23 L-Prolyl-tRNA(Pro) + 40 L-Seryl-tRNA(Ser) + 22 L-Threonyl-tRNA(Thr) + 36 L-Valyl-tRNA(Val) + 32 L-Aspartyl-tRNA(Asp) + 43 L-Glutamyl-tRNA(Glu) => 1646 H+ + 1646 Phosphate + 823 ADP + 823 GDP + 11 tRNA(Tyr) + 21 tRNA(Ala) + 18 tRNA(Arg) + 12 tRNA(Asn) + 2 tRNA(Cys) + 9 tRNA(Gln) + 11 tRNA(Gly) + 6 tRNA(His) + 20 tRNA(Ile) + 37 tRNA(Leu) + 48 tRNA(Lys) + 3 tRNA(Met) + 17 tRNA(Phe) + 23 tRNA(Pro) + 40 tRNA(Ser) + 22 tRNA(Thr) + 36 tRNA(Val) + 32 tRNA(Asp) + 43 tRNA (Glu) + PAS_c121_0005_peptide  (cytoplasm)

17818. r_PAS_c131_0011_peptide_translation
   538 H2O + 269 ATP + 269 GTP + 13 L-Alanyl-tRNA(Ala) + 10 L-Arginyl-tRNA(Arg) + 5 L-Asparaginyl-tRNA(Asn) + 10 L-Glutaminyl-tRNA(Gln) + 4 Glycyl-tRNA(Gly) + 8 L-Isoleucyl-tRNA(Ile) + 13 L-Leucyl-tRNA(Leu) + 7 L-Lysine-tRNA (Lys) + 2 L-Methionyl-tRNA (Met) + 3 L-Phenylalanyl-tRNA(Phe) + 2 L-Prolyl-tRNA(Pro) + 13 L-Seryl-tRNA(Ser) + 3 L-Threonyl-tRNA(Thr) + 4 L-Tryptophanyl-tRNA(Trp) + 15 L-Valyl-tRNA(Val) + 13 L-Aspartyl-tRNA(Asp) + 9 L-Glutamyl-tRNA(Glu) => 538 H+ + 538 Phosphate + 269 ADP + 269 GDP + 13 tRNA(Ala) + 10 tRNA(Arg) + 5 tRNA(Asn) + 10 tRNA(Gln) + 4 tRNA(Gly) + 8 tRNA(Ile) + 13 tRNA(Leu) + 7 tRNA(Lys) + 2 tRNA(Met) + 3 tRNA(Phe) + 2 tRNA(Pro) + 13 tRNA(Ser) + 3 tRNA(Thr) + 4 tRNA(Trp) + 15 tRNA(Val) + 13 tRNA(Asp) + 9 tRNA (Glu) + PAS_c131_0011_peptide  (cytoplasm)

17819. r_PAS_chr1-1_0004_peptide_translation
   3754 H2O + 1877 ATP + 1877 GTP + 23 L-Tyrosyl-tRNA(Tyr) + 52 L-Alanyl-tRNA(Ala) + 40 L-Arginyl-tRNA(Arg) + 56 L-Asparaginyl-tRNA(Asn) + 9 L-Cysteinyl-tRNA(Cys) + 28 L-Glutaminyl-tRNA(Gln) + 61 Glycyl-tRNA(Gly) + 26 L-Histidyl-tRNA(His) + 61 L-Isoleucyl-tRNA(Ile) + 77 L-Leucyl-tRNA(Leu) + 61 L-Lysine-tRNA (Lys) + 18 L-Methionyl-tRNA (Met) + 51 L-Phenylalanyl-tRNA(Phe) + 34 L-Prolyl-tRNA(Pro) + 84 L-Seryl-tRNA(Ser) + 73 L-Threonyl-tRNA(Thr) + 9 L-Tryptophanyl-tRNA(Trp) + 74 L-Valyl-tRNA(Val) + 53 L-Aspartyl-tRNA(Asp) + 48 L-Glutamyl-tRNA(Glu) => 3754 H+ + 3754 Phosphate + 1877 ADP + 1877 GDP + 23 tRNA(Tyr) + 52 tRNA(Ala) + 40 tRNA(Arg) + 56 tRNA(Asn) + 9 tRNA(Cys) + 28 tRNA(Gln) + 61 tRNA(Gly) + 26 tRNA(His) + 61 tRNA(Ile) + 77 tRNA(Leu) + 61 tRNA(Lys) + 18 tRNA(Met) + 51 tRNA(Phe) + 34 tRNA(Pro) + 84 tRNA(Ser) + 73 tRNA(Thr) + 9 tRNA(Trp) + 74 tRNA(Val) + 53 tRNA(Asp) + 48 tRNA (Glu) + PAS_chr1-1_0004_peptide  (cytoplasm)

17820. r_PAS_chr1-1_0022_peptide_translation
   1474 H2O + 737 ATP + 737 GTP + 13 L-Tyrosyl-tRNA(Tyr) + 15 L-Alanyl-tRNA(Ala) + 10 L-Arginyl-tRNA(Arg) + 9 L-Asparaginyl-tRNA(Asn) + 2 L-Cysteinyl-tRNA(Cys) + 12 L-Glutaminyl-tRNA(Gln) + 11 Glycyl-tRNA(Gly) + 7 L-Histidyl-tRNA(His) + 22 L-Isoleucyl-tRNA(Ile) + 38 L-Leucyl-tRNA(Leu) + 42 L-Lysine-tRNA (Lys) + 6 L-Methionyl-tRNA (Met) + 12 L-Phenylalanyl-tRNA(Phe) + 20 L-Prolyl-tRNA(Pro) + 21 L-Seryl-tRNA(Ser) + 19 L-Threonyl-tRNA(Thr) + 8 L-Tryptophanyl-tRNA(Trp) + 14 L-Valyl-tRNA(Val) + 38 L-Aspartyl-tRNA(Asp) + 49 L-Glutamyl-tRNA(Glu) => 1474 H+ + 1474 Phosphate + 737 ADP + 737 GDP + 13 tRNA(Tyr) + 15 tRNA(Ala) + 10 tRNA(Arg) + 9 tRNA(Asn) + 2 tRNA(Cys) + 12 tRNA(Gln) + 11 tRNA(Gly) + 7 tRNA(His) + 22 tRNA(Ile) + 38 tRNA(Leu) + 42 tRNA(Lys) + 6 tRNA(Met) + 12 tRNA(Phe) + 20 tRNA(Pro) + 21 tRNA(Ser) + 19 tRNA(Thr) + 8 tRNA(Trp) + 14 tRNA(Val) + 38 tRNA(Asp) + 49 tRNA (Glu) + PAS_chr1-1_0022_peptide  (cytoplasm)

17821. r_PAS_chr1-1_0031_peptide_translation
   1634 H2O + 817 ATP + 817 GTP + 14 L-Tyrosyl-tRNA(Tyr) + 21 L-Alanyl-tRNA(Ala) + 25 L-Arginyl-tRNA(Arg) + 16 L-Asparaginyl-tRNA(Asn) + 8 L-Cysteinyl-tRNA(Cys) + 19 L-Glutaminyl-tRNA(Gln) + 22 Glycyl-tRNA(Gly) + 13 L-Histidyl-tRNA(His) + 16 L-Isoleucyl-tRNA(Ile) + 33 L-Leucyl-tRNA(Leu) + 38 L-Lysine-tRNA (Lys) + 7 L-Methionyl-tRNA (Met) + 12 L-Phenylalanyl-tRNA(Phe) + 12 L-Prolyl-tRNA(Pro) + 23 L-Seryl-tRNA(Ser) + 23 L-Threonyl-tRNA(Thr) + 3 L-Tryptophanyl-tRNA(Trp) + 25 L-Valyl-tRNA(Val) + 29 L-Aspartyl-tRNA(Asp) + 49 L-Glutamyl-tRNA(Glu) => 1634 H+ + 1634 Phosphate + 817 ADP + 817 GDP + 14 tRNA(Tyr) + 21 tRNA(Ala) + 25 tRNA(Arg) + 16 tRNA(Asn) + 8 tRNA(Cys) + 19 tRNA(Gln) + 22 tRNA(Gly) + 13 tRNA(His) + 16 tRNA(Ile) + 33 tRNA(Leu) + 38 tRNA(Lys) + 7 tRNA(Met) + 12 tRNA(Phe) + 12 tRNA(Pro) + 23 tRNA(Ser) + 23 tRNA(Thr) + 3 tRNA(Trp) + 25 tRNA(Val) + 29 tRNA(Asp) + 49 tRNA (Glu) + PAS_chr1-1_0031_peptide  (cytoplasm)

17822. r_PAS_chr1-1_0046_peptide_translation
   1146 H2O + 573 ATP + 573 GTP + 7 L-Tyrosyl-tRNA(Tyr) + 15 L-Alanyl-tRNA(Ala) + 26 L-Arginyl-tRNA(Arg) + 12 L-Asparaginyl-tRNA(Asn) + L-Cysteinyl-tRNA(Cys) + 13 L-Glutaminyl-tRNA(Gln) + 11 Glycyl-tRNA(Gly) + 10 L-Histidyl-tRNA(His) + 11 L-Isoleucyl-tRNA(Ile) + 30 L-Leucyl-tRNA(Leu) + 18 L-Lysine-tRNA (Lys) + 4 L-Methionyl-tRNA (Met) + 13 L-Phenylalanyl-tRNA(Phe) + 13 L-Prolyl-tRNA(Pro) + 19 L-Seryl-tRNA(Ser) + 17 L-Threonyl-tRNA(Thr) + L-Tryptophanyl-tRNA(Trp) + 25 L-Valyl-tRNA(Val) + 20 L-Aspartyl-tRNA(Asp) + 20 L-Glutamyl-tRNA(Glu) => 1146 H+ + 1146 Phosphate + 573 ADP + 573 GDP + 7 tRNA(Tyr) + 15 tRNA(Ala) + 26 tRNA(Arg) + 12 tRNA(Asn) + tRNA(Cys) + 13 tRNA(Gln) + 11 tRNA(Gly) + 10 tRNA(His) + 11 tRNA(Ile) + 30 tRNA(Leu) + 18 tRNA(Lys) + 4 tRNA(Met) + 13 tRNA(Phe) + 13 tRNA(Pro) + 19 tRNA(Ser) + 17 tRNA(Thr) + tRNA(Trp) + 25 tRNA(Val) + 20 tRNA(Asp) + 20 tRNA (Glu) + PAS_chr1-1_0046_peptide  (cytoplasm)

17823. r_PAS_chr1-1_0058_peptide_translation
   2006 H2O + 1003 ATP + 1003 GTP + 8 L-Tyrosyl-tRNA(Tyr) + 46 L-Alanyl-tRNA(Ala) + 26 L-Arginyl-tRNA(Arg) + 22 L-Asparaginyl-tRNA(Asn) + L-Cysteinyl-tRNA(Cys) + 16 L-Glutaminyl-tRNA(Gln) + 28 Glycyl-tRNA(Gly) + 4 L-Histidyl-tRNA(His) + 27 L-Isoleucyl-tRNA(Ile) + 48 L-Leucyl-tRNA(Leu) + 58 L-Lysine-tRNA (Lys) + 10 L-Methionyl-tRNA (Met) + 12 L-Phenylalanyl-tRNA(Phe) + 22 L-Prolyl-tRNA(Pro) + 40 L-Seryl-tRNA(Ser) + 21 L-Threonyl-tRNA(Thr) + 6 L-Tryptophanyl-tRNA(Trp) + 30 L-Valyl-tRNA(Val) + 35 L-Aspartyl-tRNA(Asp) + 41 L-Glutamyl-tRNA(Glu) => 2006 H+ + 2006 Phosphate + 1003 ADP + 1003 GDP + 8 tRNA(Tyr) + 46 tRNA(Ala) + 26 tRNA(Arg) + 22 tRNA(Asn) + tRNA(Cys) + 16 tRNA(Gln) + 28 tRNA(Gly) + 4 tRNA(His) + 27 tRNA(Ile) + 48 tRNA(Leu) + 58 tRNA(Lys) + 10 tRNA(Met) + 12 tRNA(Phe) + 22 tRNA(Pro) + 40 tRNA(Ser) + 21 tRNA(Thr) + 6 tRNA(Trp) + 30 tRNA(Val) + 35 tRNA(Asp) + 41 tRNA (Glu) + PAS_chr1-1_0058_peptide  (cytoplasm)

17824. r_PAS_chr1-1_0061_peptide_translation
   2190 H2O + 1095 ATP + 1095 GTP + 15 L-Tyrosyl-tRNA(Tyr) + 38 L-Alanyl-tRNA(Ala) + 27 L-Arginyl-tRNA(Arg) + 28 L-Asparaginyl-tRNA(Asn) + 4 L-Cysteinyl-tRNA(Cys) + 23 L-Glutaminyl-tRNA(Gln) + 35 Glycyl-tRNA(Gly) + 7 L-Histidyl-tRNA(His) + 37 L-Isoleucyl-tRNA(Ile) + 54 L-Leucyl-tRNA(Leu) + 51 L-Lysine-tRNA (Lys) + 11 L-Methionyl-tRNA (Met) + 24 L-Phenylalanyl-tRNA(Phe) + 21 L-Prolyl-tRNA(Pro) + 43 L-Seryl-tRNA(Ser) + 34 L-Threonyl-tRNA(Thr) + 2 L-Tryptophanyl-tRNA(Trp) + 29 L-Valyl-tRNA(Val) + 32 L-Aspartyl-tRNA(Asp) + 32 L-Glutamyl-tRNA(Glu) => 2190 H+ + 2190 Phosphate + 1095 ADP + 1095 GDP + 15 tRNA(Tyr) + 38 tRNA(Ala) + 27 tRNA(Arg) + 28 tRNA(Asn) + 4 tRNA(Cys) + 23 tRNA(Gln) + 35 tRNA(Gly) + 7 tRNA(His) + 37 tRNA(Ile) + 54 tRNA(Leu) + 51 tRNA(Lys) + 11 tRNA(Met) + 24 tRNA(Phe) + 21 tRNA(Pro) + 43 tRNA(Ser) + 34 tRNA(Thr) + 2 tRNA(Trp) + 29 tRNA(Val) + 32 tRNA(Asp) + 32 tRNA (Glu) + PAS_chr1-1_0061_peptide  (cytoplasm)

17825. r_PAS_chr1-1_0065_peptide_translation
   2846 H2O + 1423 ATP + 1423 GTP + 20 L-Tyrosyl-tRNA(Tyr) + 31 L-Alanyl-tRNA(Ala) + 17 L-Arginyl-tRNA(Arg) + 48 L-Asparaginyl-tRNA(Asn) + 4 L-Cysteinyl-tRNA(Cys) + 19 L-Glutaminyl-tRNA(Gln) + 30 Glycyl-tRNA(Gly) + 13 L-Histidyl-tRNA(His) + 50 L-Isoleucyl-tRNA(Ile) + 86 L-Leucyl-tRNA(Leu) + 60 L-Lysine-tRNA (Lys) + 6 L-Methionyl-tRNA (Met) + 30 L-Phenylalanyl-tRNA(Phe) + 28 L-Prolyl-tRNA(Pro) + 79 L-Seryl-tRNA(Ser) + 45 L-Threonyl-tRNA(Thr) + 3 L-Tryptophanyl-tRNA(Trp) + 56 L-Valyl-tRNA(Val) + 38 L-Aspartyl-tRNA(Asp) + 48 L-Glutamyl-tRNA(Glu) => 2846 H+ + 2846 Phosphate + 1423 ADP + 1423 GDP + 20 tRNA(Tyr) + 31 tRNA(Ala) + 17 tRNA(Arg) + 48 tRNA(Asn) + 4 tRNA(Cys) + 19 tRNA(Gln) + 30 tRNA(Gly) + 13 tRNA(His) + 50 tRNA(Ile) + 86 tRNA(Leu) + 60 tRNA(Lys) + 6 tRNA(Met) + 30 tRNA(Phe) + 28 tRNA(Pro) + 79 tRNA(Ser) + 45 tRNA(Thr) + 3 tRNA(Trp) + 56 tRNA(Val) + 38 tRNA(Asp) + 48 tRNA (Glu) + PAS_chr1-1_0065_peptide  (cytoplasm)

17826. r_PAS_chr1-1_0076_peptide_translation
   526 H2O + 263 ATP + 263 GTP + 3 L-Tyrosyl-tRNA(Tyr) + 7 L-Alanyl-tRNA(Ala) + 9 L-Arginyl-tRNA(Arg) + 7 L-Asparaginyl-tRNA(Asn) + L-Cysteinyl-tRNA(Cys) + 4 L-Glutaminyl-tRNA(Gln) + 11 Glycyl-tRNA(Gly) + 4 L-Histidyl-tRNA(His) + 13 L-Isoleucyl-tRNA(Ile) + 10 L-Leucyl-tRNA(Leu) + 10 L-Lysine-tRNA (Lys) + 4 L-Methionyl-tRNA (Met) + 6 L-Phenylalanyl-tRNA(Phe) + 3 L-Prolyl-tRNA(Pro) + 8 L-Seryl-tRNA(Ser) + 7 L-Threonyl-tRNA(Thr) + L-Tryptophanyl-tRNA(Trp) + 11 L-Valyl-tRNA(Val) + 6 L-Aspartyl-tRNA(Asp) + 6 L-Glutamyl-tRNA(Glu) => 526 H+ + 526 Phosphate + 263 ADP + 263 GDP + 3 tRNA(Tyr) + 7 tRNA(Ala) + 9 tRNA(Arg) + 7 tRNA(Asn) + tRNA(Cys) + 4 tRNA(Gln) + 11 tRNA(Gly) + 4 tRNA(His) + 13 tRNA(Ile) + 10 tRNA(Leu) + 10 tRNA(Lys) + 4 tRNA(Met) + 6 tRNA(Phe) + 3 tRNA(Pro) + 8 tRNA(Ser) + 7 tRNA(Thr) + tRNA(Trp) + 11 tRNA(Val) + 6 tRNA(Asp) + 6 tRNA (Glu) + PAS_chr1-1_0076_peptide  (cytoplasm)

17827. r_PAS_chr1-1_0088_peptide_translation
   802 H2O + 401 ATP + 401 GTP + 5 L-Tyrosyl-tRNA(Tyr) + 12 L-Alanyl-tRNA(Ala) + 8 L-Arginyl-tRNA(Arg) + 12 L-Asparaginyl-tRNA(Asn) + 12 L-Glutaminyl-tRNA(Gln) + 11 Glycyl-tRNA(Gly) + 8 L-Isoleucyl-tRNA(Ile) + 18 L-Leucyl-tRNA(Leu) + 26 L-Lysine-tRNA (Lys) + 5 L-Methionyl-tRNA (Met) + 2 L-Phenylalanyl-tRNA(Phe) + 12 L-Prolyl-tRNA(Pro) + 13 L-Seryl-tRNA(Ser) + 12 L-Threonyl-tRNA(Thr) + 4 L-Tryptophanyl-tRNA(Trp) + 11 L-Valyl-tRNA(Val) + 12 L-Aspartyl-tRNA(Asp) + 17 L-Glutamyl-tRNA(Glu) => 802 H+ + 802 Phosphate + 401 ADP + 401 GDP + 5 tRNA(Tyr) + 12 tRNA(Ala) + 8 tRNA(Arg) + 12 tRNA(Asn) + 12 tRNA(Gln) + 11 tRNA(Gly) + 8 tRNA(Ile) + 18 tRNA(Leu) + 26 tRNA(Lys) + 5 tRNA(Met) + 2 tRNA(Phe) + 12 tRNA(Pro) + 13 tRNA(Ser) + 12 tRNA(Thr) + 4 tRNA(Trp) + 11 tRNA(Val) + 12 tRNA(Asp) + 17 tRNA (Glu) + PAS_chr1-1_0088_peptide  (cytoplasm)

17828. r_PAS_chr1-1_0179_peptide_translation
   4766 H2O + 2383 ATP + 2383 GTP + 33 L-Tyrosyl-tRNA(Tyr) + 73 L-Alanyl-tRNA(Ala) + 65 L-Arginyl-tRNA(Arg) + 57 L-Asparaginyl-tRNA(Asn) + 3 L-Cysteinyl-tRNA(Cys) + 44 L-Glutaminyl-tRNA(Gln) + 66 Glycyl-tRNA(Gly) + 20 L-Histidyl-tRNA(His) + 51 L-Isoleucyl-tRNA(Ile) + 95 L-Leucyl-tRNA(Leu) + 125 L-Lysine-tRNA (Lys) + 26 L-Methionyl-tRNA (Met) + 49 L-Phenylalanyl-tRNA(Phe) + 54 L-Prolyl-tRNA(Pro) + 69 L-Seryl-tRNA(Ser) + 60 L-Threonyl-tRNA(Thr) + 11 L-Tryptophanyl-tRNA(Trp) + 71 L-Valyl-tRNA(Val) + 94 L-Aspartyl-tRNA(Asp) + 125 L-Glutamyl-tRNA(Glu) => 4766 H+ + 4766 Phosphate + 2383 ADP + 2383 GDP + 33 tRNA(Tyr) + 73 tRNA(Ala) + 65 tRNA(Arg) + 57 tRNA(Asn) + 3 tRNA(Cys) + 44 tRNA(Gln) + 66 tRNA(Gly) + 20 tRNA(His) + 51 tRNA(Ile) + 95 tRNA(Leu) + 125 tRNA(Lys) + 26 tRNA(Met) + 49 tRNA(Phe) + 54 tRNA(Pro) + 69 tRNA(Ser) + 60 tRNA(Thr) + 11 tRNA(Trp) + 71 tRNA(Val) + 94 tRNA(Asp) + 125 tRNA (Glu) + PAS_chr1-1_0179_peptide  (cytoplasm)

17829. r_PAS_chr1-1_0183_peptide_translation
   874 H2O + 437 ATP + 437 GTP + 5 L-Tyrosyl-tRNA(Tyr) + 9 L-Alanyl-tRNA(Ala) + 9 L-Arginyl-tRNA(Arg) + 14 L-Asparaginyl-tRNA(Asn) + 2 L-Cysteinyl-tRNA(Cys) + 9 L-Glutaminyl-tRNA(Gln) + 9 Glycyl-tRNA(Gly) + 2 L-Histidyl-tRNA(His) + 9 L-Isoleucyl-tRNA(Ile) + 27 L-Leucyl-tRNA(Leu) + 27 L-Lysine-tRNA (Lys) + 8 L-Methionyl-tRNA (Met) + 9 L-Phenylalanyl-tRNA(Phe) + 9 L-Prolyl-tRNA(Pro) + 18 L-Seryl-tRNA(Ser) + 8 L-Threonyl-tRNA(Thr) + L-Tryptophanyl-tRNA(Trp) + 22 L-Valyl-tRNA(Val) + 13 L-Aspartyl-tRNA(Asp) + 8 L-Glutamyl-tRNA(Glu) => 874 H+ + 874 Phosphate + 437 ADP + 437 GDP + 5 tRNA(Tyr) + 9 tRNA(Ala) + 9 tRNA(Arg) + 14 tRNA(Asn) + 2 tRNA(Cys) + 9 tRNA(Gln) + 9 tRNA(Gly) + 2 tRNA(His) + 9 tRNA(Ile) + 27 tRNA(Leu) + 27 tRNA(Lys) + 8 tRNA(Met) + 9 tRNA(Phe) + 9 tRNA(Pro) + 18 tRNA(Ser) + 8 tRNA(Thr) + tRNA(Trp) + 22 tRNA(Val) + 13 tRNA(Asp) + 8 tRNA (Glu) + PAS_chr1-1_0183_peptide  (cytoplasm)

17830. r_PAS_chr1-1_0186_peptide_translation
   2674 H2O + 1337 ATP + 1337 GTP + 17 L-Tyrosyl-tRNA(Tyr) + 44 L-Alanyl-tRNA(Ala) + 32 L-Arginyl-tRNA(Arg) + 37 L-Asparaginyl-tRNA(Asn) + 4 L-Cysteinyl-tRNA(Cys) + 25 L-Glutaminyl-tRNA(Gln) + 35 Glycyl-tRNA(Gly) + 16 L-Histidyl-tRNA(His) + 29 L-Isoleucyl-tRNA(Ile) + 68 L-Leucyl-tRNA(Leu) + 62 L-Lysine-tRNA (Lys) + 6 L-Methionyl-tRNA (Met) + 23 L-Phenylalanyl-tRNA(Phe) + 36 L-Prolyl-tRNA(Pro) + 46 L-Seryl-tRNA(Ser) + 36 L-Threonyl-tRNA(Thr) + 7 L-Tryptophanyl-tRNA(Trp) + 37 L-Valyl-tRNA(Val) + 44 L-Aspartyl-tRNA(Asp) + 64 L-Glutamyl-tRNA(Glu) => 2674 H+ + 2674 Phosphate + 1337 ADP + 1337 GDP + 17 tRNA(Tyr) + 44 tRNA(Ala) + 32 tRNA(Arg) + 37 tRNA(Asn) + 4 tRNA(Cys) + 25 tRNA(Gln) + 35 tRNA(Gly) + 16 tRNA(His) + 29 tRNA(Ile) + 68 tRNA(Leu) + 62 tRNA(Lys) + 6 tRNA(Met) + 23 tRNA(Phe) + 36 tRNA(Pro) + 46 tRNA(Ser) + 36 tRNA(Thr) + 7 tRNA(Trp) + 37 tRNA(Val) + 44 tRNA(Asp) + 64 tRNA (Glu) + PAS_chr1-1_0186_peptide  (cytoplasm)

17831. r_PAS_chr1-1_0187_peptide_translation
   19806 H2O + 9903 ATP + 9903 GTP + 120 L-Tyrosyl-tRNA(Tyr) + 296 L-Alanyl-tRNA(Ala) + 189 L-Arginyl-tRNA(Arg) + 286 L-Asparaginyl-tRNA(Asn) + 41 L-Cysteinyl-tRNA(Cys) + 226 L-Glutaminyl-tRNA(Gln) + 203 Glycyl-tRNA(Gly) + 89 L-Histidyl-tRNA(His) + 300 L-Isoleucyl-tRNA(Ile) + 558 L-Leucyl-tRNA(Leu) + 319 L-Lysine-tRNA (Lys) + 86 L-Methionyl-tRNA (Met) + 239 L-Phenylalanyl-tRNA(Phe) + 179 L-Prolyl-tRNA(Pro) + 432 L-Seryl-tRNA(Ser) + 250 L-Threonyl-tRNA(Thr) + 46 L-Tryptophanyl-tRNA(Trp) + 312 L-Valyl-tRNA(Val) + 356 L-Aspartyl-tRNA(Asp) + 424 L-Glutamyl-tRNA(Glu) => 19806 H+ + 19806 Phosphate + 9903 ADP + 9903 GDP + 120 tRNA(Tyr) + 296 tRNA(Ala) + 189 tRNA(Arg) + 286 tRNA(Asn) + 41 tRNA(Cys) + 226 tRNA(Gln) + 203 tRNA(Gly) + 89 tRNA(His) + 300 tRNA(Ile) + 558 tRNA(Leu) + 319 tRNA(Lys) + 86 tRNA(Met) + 239 tRNA(Phe) + 179 tRNA(Pro) + 432 tRNA(Ser) + 250 tRNA(Thr) + 46 tRNA(Trp) + 312 tRNA(Val) + 356 tRNA(Asp) + 424 tRNA (Glu) + PAS_chr1-1_0187_peptide  (cytoplasm)

17832. r_PAS_chr1-1_0189_peptide_translation
   666 H2O + 333 ATP + 333 GTP + L-Tyrosyl-tRNA(Tyr) + 16 L-Alanyl-tRNA(Ala) + 8 L-Arginyl-tRNA(Arg) + 6 L-Asparaginyl-tRNA(Asn) + L-Cysteinyl-tRNA(Cys) + 6 L-Glutaminyl-tRNA(Gln) + 12 Glycyl-tRNA(Gly) + 2 L-Histidyl-tRNA(His) + 17 L-Isoleucyl-tRNA(Ile) + 10 L-Leucyl-tRNA(Leu) + 18 L-Lysine-tRNA (Lys) + 3 L-Methionyl-tRNA (Met) + 4 L-Phenylalanyl-tRNA(Phe) + 12 L-Prolyl-tRNA(Pro) + 11 L-Seryl-tRNA(Ser) + 6 L-Threonyl-tRNA(Thr) + 13 L-Valyl-tRNA(Val) + 9 L-Aspartyl-tRNA(Asp) + 11 L-Glutamyl-tRNA(Glu) => 666 H+ + 666 Phosphate + 333 ADP + 333 GDP + tRNA(Tyr) + 16 tRNA(Ala) + 8 tRNA(Arg) + 6 tRNA(Asn) + tRNA(Cys) + 6 tRNA(Gln) + 12 tRNA(Gly) + 2 tRNA(His) + 17 tRNA(Ile) + 10 tRNA(Leu) + 18 tRNA(Lys) + 3 tRNA(Met) + 4 tRNA(Phe) + 12 tRNA(Pro) + 11 tRNA(Ser) + 6 tRNA(Thr) + 13 tRNA(Val) + 9 tRNA(Asp) + 11 tRNA (Glu) + PAS_chr1-1_0189_peptide  (cytoplasm)

17833. r_PAS_chr1-1_0199_peptide_translation
   2798 H2O + 1399 ATP + 1399 GTP + 17 L-Tyrosyl-tRNA(Tyr) + 27 L-Alanyl-tRNA(Ala) + 26 L-Arginyl-tRNA(Arg) + 50 L-Asparaginyl-tRNA(Asn) + 13 L-Cysteinyl-tRNA(Cys) + 29 L-Glutaminyl-tRNA(Gln) + 43 Glycyl-tRNA(Gly) + 12 L-Histidyl-tRNA(His) + 43 L-Isoleucyl-tRNA(Ile) + 78 L-Leucyl-tRNA(Leu) + 47 L-Lysine-tRNA (Lys) + 4 L-Methionyl-tRNA (Met) + 25 L-Phenylalanyl-tRNA(Phe) + 22 L-Prolyl-tRNA(Pro) + 58 L-Seryl-tRNA(Ser) + 37 L-Threonyl-tRNA(Thr) + 15 L-Tryptophanyl-tRNA(Trp) + 67 L-Valyl-tRNA(Val) + 50 L-Aspartyl-tRNA(Asp) + 36 L-Glutamyl-tRNA(Glu) => 2798 H+ + 2798 Phosphate + 1399 ADP + 1399 GDP + 17 tRNA(Tyr) + 27 tRNA(Ala) + 26 tRNA(Arg) + 50 tRNA(Asn) + 13 tRNA(Cys) + 29 tRNA(Gln) + 43 tRNA(Gly) + 12 tRNA(His) + 43 tRNA(Ile) + 78 tRNA(Leu) + 47 tRNA(Lys) + 4 tRNA(Met) + 25 tRNA(Phe) + 22 tRNA(Pro) + 58 tRNA(Ser) + 37 tRNA(Thr) + 15 tRNA(Trp) + 67 tRNA(Val) + 50 tRNA(Asp) + 36 tRNA (Glu) + PAS_chr1-1_0199_peptide  (cytoplasm)

17834. r_PAS_chr1-1_0216_peptide_translation
   978 H2O + 489 ATP + 489 GTP + 6 L-Tyrosyl-tRNA(Tyr) + 34 L-Alanyl-tRNA(Ala) + 11 L-Arginyl-tRNA(Arg) + 11 L-Asparaginyl-tRNA(Asn) + L-Cysteinyl-tRNA(Cys) + 11 L-Glutaminyl-tRNA(Gln) + 8 Glycyl-tRNA(Gly) + 3 L-Histidyl-tRNA(His) + 11 L-Isoleucyl-tRNA(Ile) + 25 L-Leucyl-tRNA(Leu) + 27 L-Lysine-tRNA (Lys) + 3 L-Methionyl-tRNA (Met) + 6 L-Phenylalanyl-tRNA(Phe) + 13 L-Prolyl-tRNA(Pro) + 10 L-Seryl-tRNA(Ser) + 14 L-Threonyl-tRNA(Thr) + 2 L-Tryptophanyl-tRNA(Trp) + 21 L-Valyl-tRNA(Val) + 8 L-Aspartyl-tRNA(Asp) + 19 L-Glutamyl-tRNA(Glu) => 978 H+ + 978 Phosphate + 489 ADP + 489 GDP + 6 tRNA(Tyr) + 34 tRNA(Ala) + 11 tRNA(Arg) + 11 tRNA(Asn) + tRNA(Cys) + 11 tRNA(Gln) + 8 tRNA(Gly) + 3 tRNA(His) + 11 tRNA(Ile) + 25 tRNA(Leu) + 27 tRNA(Lys) + 3 tRNA(Met) + 6 tRNA(Phe) + 13 tRNA(Pro) + 10 tRNA(Ser) + 14 tRNA(Thr) + 2 tRNA(Trp) + 21 tRNA(Val) + 8 tRNA(Asp) + 19 tRNA (Glu) + PAS_chr1-1_0216_peptide  (cytoplasm)

17835. r_PAS_chr1-1_0219_peptide_translation
   1022 H2O + 511 ATP + 511 GTP + 5 L-Tyrosyl-tRNA(Tyr) + 23 L-Alanyl-tRNA(Ala) + 24 L-Arginyl-tRNA(Arg) + 12 L-Asparaginyl-tRNA(Asn) + 8 L-Glutaminyl-tRNA(Gln) + 36 Glycyl-tRNA(Gly) + 8 L-Histidyl-tRNA(His) + 21 L-Isoleucyl-tRNA(Ile) + 16 L-Leucyl-tRNA(Leu) + 21 L-Lysine-tRNA (Lys) + 3 L-Methionyl-tRNA (Met) + 5 L-Phenylalanyl-tRNA(Phe) + 11 L-Prolyl-tRNA(Pro) + 13 L-Seryl-tRNA(Ser) + 14 L-Threonyl-tRNA(Thr) + L-Tryptophanyl-tRNA(Trp) + 17 L-Valyl-tRNA(Val) + 8 L-Aspartyl-tRNA(Asp) + 9 L-Glutamyl-tRNA(Glu) => 1022 H+ + 1022 Phosphate + 511 ADP + 511 GDP + 5 tRNA(Tyr) + 23 tRNA(Ala) + 24 tRNA(Arg) + 12 tRNA(Asn) + 8 tRNA(Gln) + 36 tRNA(Gly) + 8 tRNA(His) + 21 tRNA(Ile) + 16 tRNA(Leu) + 21 tRNA(Lys) + 3 tRNA(Met) + 5 tRNA(Phe) + 11 tRNA(Pro) + 13 tRNA(Ser) + 14 tRNA(Thr) + tRNA(Trp) + 17 tRNA(Val) + 8 tRNA(Asp) + 9 tRNA (Glu) + PAS_chr1-1_0219_peptide  (cytoplasm)

17836. r_PAS_chr1-1_0236_peptide_translation
   770 H2O + 385 ATP + 385 GTP + 7 L-Tyrosyl-tRNA(Tyr) + 8 L-Alanyl-tRNA(Ala) + 12 L-Arginyl-tRNA(Arg) + 11 L-Asparaginyl-tRNA(Asn) + 2 L-Cysteinyl-tRNA(Cys) + 6 L-Glutaminyl-tRNA(Gln) + 12 Glycyl-tRNA(Gly) + 6 L-Histidyl-tRNA(His) + 16 L-Isoleucyl-tRNA(Ile) + 12 L-Leucyl-tRNA(Leu) + 18 L-Lysine-tRNA (Lys) + 4 L-Methionyl-tRNA (Met) + 6 L-Phenylalanyl-tRNA(Phe) + 3 L-Prolyl-tRNA(Pro) + 12 L-Seryl-tRNA(Ser) + 9 L-Threonyl-tRNA(Thr) + 24 L-Valyl-tRNA(Val) + 9 L-Aspartyl-tRNA(Asp) + 15 L-Glutamyl-tRNA(Glu) => 770 H+ + 770 Phosphate + 385 ADP + 385 GDP + 7 tRNA(Tyr) + 8 tRNA(Ala) + 12 tRNA(Arg) + 11 tRNA(Asn) + 2 tRNA(Cys) + 6 tRNA(Gln) + 12 tRNA(Gly) + 6 tRNA(His) + 16 tRNA(Ile) + 12 tRNA(Leu) + 18 tRNA(Lys) + 4 tRNA(Met) + 6 tRNA(Phe) + 3 tRNA(Pro) + 12 tRNA(Ser) + 9 tRNA(Thr) + 24 tRNA(Val) + 9 tRNA(Asp) + 15 tRNA (Glu) + PAS_chr1-1_0236_peptide  (cytoplasm)

17837. r_PAS_chr1-1_0283_peptide_translation
   334 H2O + 167 ATP + 167 GTP + 6 L-Alanyl-tRNA(Ala) + 4 L-Arginyl-tRNA(Arg) + 2 L-Asparaginyl-tRNA(Asn) + 6 L-Cysteinyl-tRNA(Cys) + 4 L-Glutaminyl-tRNA(Gln) + 4 Glycyl-tRNA(Gly) + 2 L-Histidyl-tRNA(His) + L-Isoleucyl-tRNA(Ile) + 7 L-Leucyl-tRNA(Leu) + 6 L-Lysine-tRNA (Lys) + 3 L-Methionyl-tRNA (Met) + 5 L-Phenylalanyl-tRNA(Phe) + 5 L-Prolyl-tRNA(Pro) + 5 L-Seryl-tRNA(Ser) + 9 L-Threonyl-tRNA(Thr) + 8 L-Valyl-tRNA(Val) + 3 L-Aspartyl-tRNA(Asp) + 3 L-Glutamyl-tRNA(Glu) => 334 H+ + 334 Phosphate + 167 ADP + 167 GDP + 6 tRNA(Ala) + 4 tRNA(Arg) + 2 tRNA(Asn) + 6 tRNA(Cys) + 4 tRNA(Gln) + 4 tRNA(Gly) + 2 tRNA(His) + tRNA(Ile) + 7 tRNA(Leu) + 6 tRNA(Lys) + 3 tRNA(Met) + 5 tRNA(Phe) + 5 tRNA(Pro) + 5 tRNA(Ser) + 9 tRNA(Thr) + 8 tRNA(Val) + 3 tRNA(Asp) + 3 tRNA (Glu) + PAS_chr1-1_0283_peptide  (cytoplasm)

17838. r_PAS_chr1-1_0291_peptide_translation
   1638 H2O + 819 ATP + 819 GTP + 10 L-Tyrosyl-tRNA(Tyr) + 19 L-Alanyl-tRNA(Ala) + 22 L-Arginyl-tRNA(Arg) + 27 L-Asparaginyl-tRNA(Asn) + 4 L-Cysteinyl-tRNA(Cys) + 17 L-Glutaminyl-tRNA(Gln) + 15 Glycyl-tRNA(Gly) + 9 L-Histidyl-tRNA(His) + 25 L-Isoleucyl-tRNA(Ile) + 35 L-Leucyl-tRNA(Leu) + 52 L-Lysine-tRNA (Lys) + 15 L-Methionyl-tRNA (Met) + 5 L-Phenylalanyl-tRNA(Phe) + 19 L-Prolyl-tRNA(Pro) + 27 L-Seryl-tRNA(Ser) + 15 L-Threonyl-tRNA(Thr) + 31 L-Valyl-tRNA(Val) + 23 L-Aspartyl-tRNA(Asp) + 39 L-Glutamyl-tRNA(Glu) => 1638 H+ + 1638 Phosphate + 819 ADP + 819 GDP + 10 tRNA(Tyr) + 19 tRNA(Ala) + 22 tRNA(Arg) + 27 tRNA(Asn) + 4 tRNA(Cys) + 17 tRNA(Gln) + 15 tRNA(Gly) + 9 tRNA(His) + 25 tRNA(Ile) + 35 tRNA(Leu) + 52 tRNA(Lys) + 15 tRNA(Met) + 5 tRNA(Phe) + 19 tRNA(Pro) + 27 tRNA(Ser) + 15 tRNA(Thr) + 31 tRNA(Val) + 23 tRNA(Asp) + 39 tRNA (Glu) + PAS_chr1-1_0291_peptide  (cytoplasm)